2023-04-19_First_EC_model (eljungqvist/eciGEL): Tropane, piperidine and pyridine alkaloid biosynthesis
Organism: an organism or community that the file does not name
3 reactions and 2 genes.
The model file names no subsystems; reactions are grouped by the subsystem or pathway that their identifiers have in BiGG, VMH, KEGG or MetaCyc, so a group may be only a fragment of its pathway.

1. L-lysine:NAD+ 6-oxidoreductase (deaminating), EC 1.4.1.18
   H2O + NAD+ + L-Lysine → NADH + Ammonia + 2 H+ + L-2-Aminoadipate 6-semialdehyde  (cytosol)
   Genes: G_IB49_12375

2. pseudotropine:NADP+ 3-oxidoreductase, EC 1.1.1.206
   NADP+ + Tropine → NADPH + H+ + Tropinone  (cytosol)
   Genes: G_IB49_18420

3. pseudotropine:NADP+ 3-oxidoreductase (reversible), EC 1.1.1.206
   NADPH + H+ + Tropinone → NADP+ + Tropine  (cytosol)
   Genes: G_IB49_18420